# Thiamine metabolism - Francisella philomiragia O#319-029
KEGG pathway fpi00730
Organism: Francisella philomiragia O#319-029 (Prokaryotes > Bacteria > other Gammaproteobacteria > Francisella)
Genes are placed on KEGG's reference pathway by orthology. The organism may not use every step.
Class: Metabolism > Metabolism of cofactors and vitamins

## Thiamine biosynthesis, plants, AIR (+ NAD+) => TMP/thiamine/TPP (module M00897, partly present)
1) Glycine + NAD+ => ADP-5-ethyl-4-methylthiazole-2-carboxylate. Reaction R10685. No gene is listed for this step.
2) ADP-5-ethyl-4-methylthiazole-2-carboxylate => 2-(2-Carboxy-4-methylthiazol-5-yl)ethyl phosphate. Reaction R10711. No gene is listed for this step.
3) New starting compound: Aminoimidazole ribotide => 4-Amino-2-methyl-5-(phosphooxymethyl)pyrimidine. Aminoimidazole ribotide + S-Adenosyl-L-methionine <=> 4-Amino-2-methyl-5-(phosphooxymethyl)pyrimidine + 5'-Deoxyadenosine + L-Methionine + Formate + CO (R03472, EC 4.1.99.17). Catalysed by phosphomethylpyrimidine synthase: thiC (BF30_264).
4) 4-Amino-2-methyl-5-(phosphooxymethyl)pyrimidine => 4-Amino-5-hydroxymethyl-2-methylpyrimidine diphosphate. ATP + 4-Amino-2-methyl-5-(phosphooxymethyl)pyrimidine <=> ADP + 4-Amino-5-hydroxymethyl-2-methylpyrimidine diphosphate (R04509, EC 2.7.4.7). Catalysed by hydroxymethylpyrimidine kinase / phosphomethylpyrimidine kinase / thiamine-phosphate diphosphorylase: thiD (BF30_260).
5) 4-Amino-5-hydroxymethyl-2-methylpyrimidine diphosphate + 2-(2-Carboxy-4-methylthiazol-5-yl)ethyl phosphate => Thiamin monophosphate. 4-Amino-5-hydroxymethyl-2-methylpyrimidine diphosphate + 2-(2-Carboxy-4-methylthiazol-5-yl)ethyl phosphate <=> Thiamin monophosphate + Diphosphate + CO2 (R10712, EC 2.5.1.3). Catalysed by hydroxymethylpyrimidine kinase / phosphomethylpyrimidine kinase / thiamine-phosphate diphosphorylase: thiD.
6) Thiamin monophosphate => Thiamine. Thiamin monophosphate + H2O <=> Thiamine + Orthophosphate (R02135, EC 3.1.3.100). Catalysed by ribosome biogenesis GTPase / thiamine phosphate phosphatase: rsgA (BF30_439).
7) Thiamine => Thiamin diphosphate. ATP + Thiamine <=> AMP + Thiamin diphosphate (R00619, EC 2.7.6.2). Catalysed by thiamine pyrophosphokinase: BF30_332.

## Thiamine salvage pathway, HMP/HET => TMP (module M00899, partly present)
1) 5-(2-Hydroxyethyl)-4-methylthiazole => 4-Methyl-5-(2-phosphooxyethyl)thiazole. Reaction R04448. No gene is listed for this step.
2) New starting compound: 4-Amino-5-hydroxymethyl-2-methylpyrimidine => 4-Amino-2-methyl-5-(phosphooxymethyl)pyrimidine. ATP + 4-Amino-5-hydroxymethyl-2-methylpyrimidine <=> ADP + 4-Amino-2-methyl-5-(phosphooxymethyl)pyrimidine (R03471, EC 2.7.1.49). Catalysed by hydroxymethylpyrimidine kinase / phosphomethylpyrimidine kinase / thiamine-phosphate diphosphorylase: thiD.
3) 4-Amino-2-methyl-5-(phosphooxymethyl)pyrimidine => 4-Amino-5-hydroxymethyl-2-methylpyrimidine diphosphate. Reaction R04509 (thiD), as in step 4 of module M00897.
4) 4-Amino-5-hydroxymethyl-2-methylpyrimidine diphosphate + 4-Methyl-5-(2-phosphooxyethyl)thiazole => Thiamin monophosphate. 4-Amino-5-hydroxymethyl-2-methylpyrimidine diphosphate + 4-Methyl-5-(2-phosphooxyethyl)thiazole <=> Diphosphate + Thiamin monophosphate (R03223, EC 2.5.1.3). Catalysed by hydroxymethylpyrimidine kinase / phosphomethylpyrimidine kinase / thiamine-phosphate diphosphorylase: thiD.

## Further reactions
1-Deoxy-D-xylulose 5-phosphate + Iminoglycine + Thiocarboxy-[sulfur-carrier protein] => 2-[(2R,5Z)-2-Carboxy-4-methylthiazol-5(2H)-ylidene]ethyl phosphate. 1-Deoxy-D-xylulose 5-phosphate + Iminoglycine + Thiocarboxy-[sulfur-carrier protein] <=> 2-[(2R,5Z)-2-Carboxy-4-methylthiazol-5(2H)-ylidene]ethyl phosphate + Sulfur-carrier protein + 2 H2O (R10247, EC 2.8.1.10). Catalysed by thiazole synthase: BF30_261.
Glycine => Iminoglycine. Glycine + Oxygen <=> Iminoglycine + Hydrogen peroxide (R07463, EC 1.4.3.19). Catalysed by glycine oxidase: BF30_263.
Thiamin diphosphate => Thiamin monophosphate. Thiamin diphosphate + H2O <=> Thiamin monophosphate + Orthophosphate (R00615, EC 3.6.1.-). Catalysed by ribosome biogenesis GTPase / thiamine phosphate phosphatase: rsgA.
Thiamin diphosphate => Thiamin triphosphate. Thiamin diphosphate + ADP <=> Thiamin triphosphate + AMP (R11319, EC 2.7.4.3). Catalysed by adenylate kinase: adk (BF30_181).
D-Glyceraldehyde 3-phosphate + Pyruvate => 1-Deoxy-D-xylulose 5-phosphate. Pyruvate + D-Glyceraldehyde 3-phosphate <=> 1-Deoxy-D-xylulose 5-phosphate + CO2 (R05636, EC 2.2.1.7). Catalysed by 1-deoxy-D-xylulose-5-phosphate synthase: dxs (BF30_1996).
[Enzyme]-cysteine + L-Cysteine => [Enzyme]-S-sulfanylcysteine. [Enzyme]-cysteine + L-Cysteine <=> [Enzyme]-S-sulfanylcysteine + L-Alanine (R07460, EC 2.8.1.7). Catalysed by cysteine desulfurase: BF30_1699.
